CDP-diacylglycerol biosynthesis I in an organism or community that the file does not name
Subsystem of output_orthofinder_from_UTI89 (PaulineGHG/aucomana), a genome-scale metabolic model of an organism or community that the file does not name. It holds 4 reactions and 6 genes.

1. glycerol-3-phosphate dehydrogenase (NAD+) (GLYC3PDEHYDROGBIOSYN-RXN)
   glycerone phosphate + NAD(P)H + H+ -> sn-glycerol 3-phosphate + NAD(P)+  (cytosol)
   Genes: SF3647

2. glycerol-3-phosphate acyltransferase (RXN-1381)
   an acyl-CoA + sn-glycerol 3-phosphate -> a 1-acyl-sn-glycerol 3-phosphate + CoA  (cytosol)
   Genes: SF4164

3. 1-acyl-sn-glycerol-3-phosphate acyltransferase (RXN-1623)
   an acyl-CoA + a 1-acyl-sn-glycerol 3-phosphate -> a 1,2-diacyl-sn-glycerol 3-phosphate + CoA  (cytosol)
   Genes: (SF3062) or (SF3933)

4. phosphatidate cytidylyltransferase (CDPDIGLYSYN-RXN)
   H+ + CTP + a 1,2-diacyl-sn-glycerol 3-phosphate -> a CDP-diacylglycerol + diphosphate  (cytosol)
   Genes: (SF1809) or (SF0165)